One subsystem of Context-specific HBEC model from Recon3D via FASTCORE (MSBIDynamics/HMPV-Host-VBOF), a genome-scale metabolic model of Homo sapiens: 226 reactions and 141 genes (part 2 of 3).

- (9Z,12Z,15Z,18Z)-Tetracosatetraenoyl Coenzyme A + Glycerol 3-Phosphate -> CoA + 1-Acylglycerol-3P-9,12,15,18-Tetraco in the cytoplasm. Glycerol-3-Phosphate 1-O-Acyltransferase (EC 2.3.1.15), encoded by GPAM or GPAT3 or GPAT4 or GPAT2. PMID 12573444, 17170135, 17389595.
- Tetracosa-6,9,12,15,18-All-Cis-Pentaenoyl Coenzyme A + Glycerol 3-Phosphate -> CoA + 1-Acylglycerol-3P-6,9,12,15,18-Tetraco in the cytoplasm. Glycerol-3-Phosphate 1-O-Acyltransferase (EC 2.3.1.15), encoded by GPAM or GPAT3 or GPAT4 or GPAT2. PMID 12573444, 17170135, 17389595.
- Acyl Coenzyme A-Bile-Pc-Pool + 1-Acylglycerol-3P-Bile-Pc-Pool -> CoA + Phosphatidate-Bile-Pc-Pool in the cytoplasm. 1-Acylglycerol-3-Phosphate O-Acyltransferase (EC 2.3.1.51), encoded by ABHD5 or AGPAT4 or MBOAT2 or AGPAT5 or AGPAT3 or AGPAT2 or MBOAT1 or LCLAT1 or AGPAT1 or AGPAT1 or AGPAT1 or AGPAT1 or AGPAT1 or AGPAT1 or AGPAT1. PMID 16620771.
- H2O + Phosphatidate-Bile-Pc-Pool -> Orthophosphate + 1,2-Diacylglycerol-Bile-Pc-Pool in the cytoplasm. Phosphatidate Phosphatase (EC 3.1.3.4), encoded by PLPP1 or LPIN2 or PLPPR2 or PLPPR4 or PLPPR3 or LPIN3 or LPIN1 or PLPP2 or PLPP5 or PLPP3 or PLPP4. PMID 15258914, 17463059.
- Cytidine-5'-Diphosphatecholine + 1,2-Diacylglycerol-Bile-Pc-Pool -> Cytidine 5'-Monophosphate + Bile-Pc-Pool in the cytoplasm. Diacylglycerol Cholinephosphotransferase (EC 2.7.8.2), encoded by CHPT1 or CEPT1. PMID 3029085, 6295501.
- Myo-Inositol + Cytidine-5'-Diphosphate-Diacylglycerol -> H+ + 1-Phosphatidyl-1D-Myo-Inositol + Cytidine 5'-Monophosphate in the endoplasmic_reticulum. CDP-Diacylglycerol-Inositol 3-Phosphatidyltransferase (EC 2.7.8.11), encoded by CDIPT. PMID 9370331.
- 2 H+ + Palmitoyl Coenzyme A (N-C16:0 Coenzyme A) + 2 NADPH -> CoA + 2 NADP+ + Hexadecanol in the peroxisome. Formate Dehydrogenase (EC 1.2.1.2), encoded by FAR2 or FAR1. PMID 15220348.
- Acyl-Dihydroxyacetone Phosphate + Hexadecanol -> Hexadecanoate (N-C16:0) + O-Alkylglycerone Phosphate in the peroxisome. 1-Acyl-Glycerone-3-Phosphate:Long-Chain-Alcohol O-3-Phospho-2-Oxopropanyltransferase (EC 2.5.1.26), encoded by AGPS.
- H2O + Phosphatidylcholine -> 1-Acyl-Sn-Glycero-3-Phosphocholine + Fatty-Acid-Ld-Pc-Pool in the lysosome. Phospholipase A2 (EC 3.1.1.4), encoded by PLA2G10 or PLA2G3 or PLA2G4C or PLA2G4A or PLA2G2D or PLA2G12A or PLA2G5 or PLA2G12B or PLA2G2F or PLA2G4D or PLB1 or PLA2G4F or JMJD7-PLA2G4B or PLA2G1B or PLAAT3 or PLA2G6 or PLA2G2C or PLA2G4E or PLA2G2A or PLA2G2E or PLA2G4B. PMID 11275266, 14744027, 7356635.
- H+ + Phosphatidate + Cytidine-5'-Triphosphate -> Diphosphate + Cytidine-5'-Diphosphate-Diacylglycerol in the cytoplasm. Phosphatidate Cytidylyltransferase (EC 2.7.7.41), encoded by CDS1 or CDS2. ER membrane - but on cytosolic surface NJ
- Diphosphate + Cytidine-5'-Diphosphate-Diacylglycerol <-> H+ + Cytidine-5'-Triphosphate + Phosphatidate-Ld-Pi-Pool in the cytoplasm. Phosphatidate Cytidylyltransferase (EC 2.7.7.41), encoded by CDS2 or CDS1. PMID 1330695, 9370329.
- H2O + Phosphatidate-Ld-Pi-Pool -> Orthophosphate + 1,2-Diacylglycerol-Ld-Pi-Pool in the cytoplasm. Phosphatidate Phosphatase (EC 3.1.3.4), encoded by PLPP1 or LPIN2 or PLPPR2 or PLPPR4 or PLPPR3 or LPIN3 or LPIN1 or PLPP2 or PLPP5 or PLPP3 or PLPP4. PMID 8403799, 9370313.
- H2O + 1,2-Diacylglycerol-Ld-Pi-Pool -> 1-Acylglycerol-Ld-Pi-Pool + Fatty-Acid-Ld-Pi-Pool in the cytoplasm. Triacylglycerol Lipase (EC 3.1.1.3), encoded by PNPLA4 or LIPE or PNPLA3 or LIPG or AADAC or DAGLA or DAGLB or PNLIPRP2 or LIPC or CEL or PNLIP or PNPLA2 or LIPF or PNLIPRP1 or PNLIPRP3. PMID 11812220, 15224187.
- ATP + 1-Acylglycerol-Ld-Pi-Pool -> H+ + ADP + 1-Acylglycerol-3P-Ld-Pi-Pool in the cytoplasm. Acylglycerol Kinase (EC 2.7.1.94), encoded by AGK.
- Acyl Coenzyme A-Ld-Pi-Pool + 1-Acylglycerol-3P-Ld-Pi-Pool -> CoA + Phosphatidate-Ld-Pi-Pool in the cytoplasm. 1-Acylglycerol-3-Phosphate O-Acyltransferase (EC 2.3.1.51), encoded by ABHD5 or AGPAT4 or MBOAT2 or AGPAT5 or AGPAT3 or AGPAT2 or MBOAT1 or LCLAT1 or AGPAT1 or AGPAT1 or AGPAT1 or AGPAT1 or AGPAT1 or AGPAT1 or AGPAT1. PMID 16620771.
- H2O + 1-Acylglycerol-Ld-Pi-Pool -> Glycerol + Fatty-Acid-Ld-Pi-Pool in the cytoplasm. Acylglycerol Lipase (EC 3.1.1.23), encoded by MGLL or ABHD12 or ABHD6. PMID 15272052, 8526865, 889853, 9341166.
- H+ + Cytidine-5'-Triphosphate + Choline Phosphate -> Diphosphate + Cytidine-5'-Diphosphatecholine in the cytoplasm. Choline Phosphate Cytididyltransferase (EC 2.7.7.15), encoded by PCYT1A or PCYT1B.
- Cytidine-5'-Diphosphatecholine + Diglyceride -> H+ + Cytidine 5'-Monophosphate + Phosphatidylcholine in the cytoplasm. Choline Phosphotransferase (EC 2.7.8.11), encoded by CEPT1 or CHPT1.
- H2O + Phosphatidylcholine -> H+ + Phosphatidate + Choline in the cytoplasm. Choline Phosphatase (EC 3.1.4.4), encoded by PLD2 or PLD1. PMID 9395408, 9582313.
- L-Serine + Phosphatidylcholine <-> Choline + Phosphatidylserine in the cytoplasm. Phosphatidylserine Synthase Homo Sapiens (EC 2.7.8.8), encoded by PTDSS1. phosphatidylcholine as substrate NJ
- L-Serine + Phosphatidylethanolamine <-> Ethanolamine + Phosphatidylserine in the cytoplasm. Phosphatidylserine Synthase Homo Sapiens (EC 2.7.8.8), encoded by PTDSS2. phosphatidylethanolamine version as substrate NJ
- H2O + Phosphatidylserine <-> H+ + Phosphatidate + L-Serine in the cytoplasm. Phospholipase D (EC 3.1.4.4), encoded by PLD2. PMID 11182251.
- ATP + Diglyceride <-> H+ + ADP + Phosphatidate in the cytoplasm. Diacylglycerol Phosphate Kinase (Homo Sapiens) (EC 2.7.1.107), encoded by DGKI or DGKB or DGKZ or DGKH or DGKG or DGKB or DGKZ or DGKD or DGKA or DGKH or DGKE or DGKZ or DGKB or DGKD or DGKQ.
- H+ + Phosphatidylserine -> CO2 + Phosphatidylethanolamine in the cytoplasm. Psdm_Hsc (EC 3.2.1.18), no gene assigned. PMID 22041191. taken from adipocyte model
- H2O + Phosphatidylethanolamine -> H+ + R Total 2 Position + 1-Oleoylglycerophosphoethanolamine (Delta 9) in the cytoplasm. Formation of 1-Oleoylglycerophosphoethanolamine (Delta 9) by Phospholipase A2 (EC 3.1.1.4), encoded by PLA2G6 or PLA2G2A or PLA2G6 or PLA2G3 or PLA2G4A or PLA2G12A or PLA2G5 or PLA2G2F or PLA2G4B or PLA2G4E. PMID 8171289. Hydrolysis of phosphatidylethanolamine by human pancreatic phospholipase A2.
- H2O + Phosphatidylethanolamine -> H+ + R Total 2 Position + 1-Palmitoylglycerophosphoethanolamine in the cytoplasm. Formation of 1-Palmitoylglycerophosphoethanolamine by Phospholipase A2 (EC 3.1.1.4), encoded by PLA2G6 or PLA2G2A or PLA2G6 or PLA2G3 or PLA2G4A or PLA2G12A or PLA2G5 or PLA2G2F or PLA2G4B or PLA2G4E. PMID 19570538, 18220755. Lysophopshatidyl-choline (LPC) is derived from polar surface phosphatidylcholine (PC) of lipoproteins or from cell membrane-derived PC as a result of phospholipase A2 (PLA2) [8,9]. There is also a phospholipase A1 (PLA1), which is able to cleave the sn-1 ester bond [10]. Appreciable amounts of LPC are either formed in plasma by endothelial lipase [10] or by lecithin-cholesterol acyltransferase (LCAT) secreted from the liver to catalyse the transfer of fatty acids, preferentially linoleate which is in sn-2 position of phosphatidylcholine, to free cholesterol in plasma for the formation of chole
- H2O + Phosphatidylethanolamine -> H+ + R Total 2 Position + 2-Linoleoylglycerophosphoethanolamine in the cytoplasm. Formation of 2-Linoleoylglycerophosphoethanolamine by Phospholipase A2 (EC 3.1.1.4), encoded by PLA2G6 or PLA2G2A or PLA2G6 or PLA2G3 or PLA2G4A or PLA2G12A or PLA2G5 or PLA2G2F or PLA2G4B or PLA2G4E. PMID 8171289. Hydrolysis of phosphatidylethanolamine by human pancreatic phospholipase A2.
- H2O + Phosphatidylethanolamine -> H+ + R Total 2 Position + 1-Arachidonoyl-Sn-Glycero-3-Phosphoethanolamine in the cytoplasm. Formation of 1-Arachidonoyl-Sn-Glycero-3-Phosphoethanolamine by Phospholipase A2 (EC 3.1.1.4), encoded by PLA2G6 or PLA2G2A or PLA2G6 or PLA2G3 or PLA2G4A or PLA2G12A or PLA2G5 or PLA2G2F or PLA2G4B or PLA2G4E. PMID 8171289. Hydrolysis of phosphatidylethanolamine by human pancreatic phospholipase A2.
- H2O + Phosphatidylethanolamine -> H+ + R Total 2 Position + 1-Eicosatrienoylglycerophosphoethanolamine (Delta 11, 14, 17), Lpe (20:3) in the cytoplasm. Formation of 1-Eicosatrienoylglycerophosphoethanolamine (Delta 11, 14, 17), Lpe (20:3) by Phospholipase A2 (EC 3.1.1.4), encoded by PLA2G6 or PLA2G2A or PLA2G6 or PLA2G3 or PLA2G4A or PLA2G12A or PLA2G5 or PLA2G2F or PLA2G4B or PLA2G4E. PMID 8171289. Hydrolysis of phosphatidylethanolamine by human pancreatic phospholipase A2.
- H2O + Phosphatidylethanolamine -> H+ + R Total 2 Position + 1-Docosahexenoylglyceroethanolamine (Delta 4, 7, 10, 13, 16, 19), Lpe (22:6) in the cytoplasm. Formation of 1-Docosahexenoylglyceroethanolamine (Delta 4, 7, 10, 13, 16, 19), Lpe (22:6) by Phospholipase A2 (EC 3.1.1.4), encoded by PLA2G6 or PLA2G2A or PLA2G6 or PLA2G3 or PLA2G4A or PLA2G12A or PLA2G5 or PLA2G2F or PLA2G4B or PLA2G4E. PMID 8171289. Hydrolysis of phosphatidylethanolamine by human pancreatic phospholipase A2.
- H2O + Phosphatidylethanolamine -> H+ + R Total 2 Position + 1-Docosatetraenoyglycerophosphoethanolamine (22:4, Delta 7, 10, 13, 16) in the cytoplasm. Formation of 1-Docosatetraenoyglycerophosphoethanolamine (22:4, Delta 7, 10, 13, 16) by Phospholipase A2 (EC 3.1.1.4), encoded by PLA2G6 or PLA2G2A or PLA2G6 or PLA2G3 or PLA2G4A or PLA2G12A or PLA2G5 or PLA2G2F or PLA2G4B or PLA2G4E. PMID 8171289. Hydrolysis of phosphatidylethanolamine by human pancreatic phospholipase A2.
- H2O + Phosphatidylethanolamine -> H+ + R Total 2 Position + 1-Dihomo-Linolenoylglycerophosphoethanolamine (20:3, Delta 8, 11, 14) in the cytoplasm. Formation of 1-Dihomo-Linolenoylglycerophosphoethanolamine (20:3, Delta 8, 11, 14) by Phospholipase A2 (EC 3.1.1.4), encoded by PLA2G6 or PLA2G2A or PLA2G6 or PLA2G3 or PLA2G4A or PLA2G12A or PLA2G5 or PLA2G2F or PLA2G4B or PLA2G4E. PMID 8171289. Hydrolysis of phosphatidylethanolamine by human pancreatic phospholipase A2.
- H2O + Phosphatidylethanolamine -> H+ + R Total 2 Position + 1-Didecanoylglycerophosphoethanolamine (C12:0 Pe) in the cytoplasm. Formation of 1-Didecanoylglycerophosphoethanolamine (C12:0 Pe) by Phospholipase A2 (EC 3.1.1.4), encoded by PLA2G6 or PLA2G2A or PLA2G6 or PLA2G3 or PLA2G4A or PLA2G12A or PLA2G5 or PLA2G2F or PLA2G4B or PLA2G4E. PMID 8171289. Hydrolysis of phosphatidylethanolamine by human pancreatic phospholipase A2.
- H2O + Phosphatidylethanolamine -> H+ + R Total 2 Position + 1-Myristoylglycerophosphoethanolamine (C14:0 Pe) in the cytoplasm. Formation of 1-Myristoylglycerophosphoethanolamine (C14:0 Pe) by Phospholipase A2 (EC 3.1.1.4), encoded by PLA2G6 or PLA2G2A or PLA2G6 or PLA2G3 or PLA2G4A or PLA2G12A or PLA2G5 or PLA2G2F or PLA2G4B or PLA2G4E. PMID 8171289. Hydrolysis of phosphatidylethanolamine by human pancreatic phospholipase A2.
- H2O + Phosphatidylethanolamine -> H+ + R Total 2 Position + 1-Hexadecenoylglycerophosphoethanolamine (C16:1 Pe, Delta 9) in the cytoplasm. Formation of 1-Hexadecenoylglycerophosphoethanolamine (C16:1 Pe, Delta 9) by Phospholipase A2 (EC 3.1.1.4), encoded by PLA2G6 or PLA2G2A or PLA2G6 or PLA2G3 or PLA2G4A or PLA2G12A or PLA2G5 or PLA2G2F or PLA2G4B or PLA2G4E. PMID 8171289. Hydrolysis of phosphatidylethanolamine by human pancreatic phospholipase A2.
- H2O + Phosphatidylethanolamine -> H+ + R Total 2 Position + 1-Tridecanoylglycerophosphoethanolamine (C13:0 Pe) in the cytoplasm. Formation of 1-Tridecanoylglycerophosphoethanolamine (C13:0 Pe) by Phospholipase A2 (EC 3.1.1.4), encoded by PLA2G6 or PLA2G2A or PLA2G6 or PLA2G3 or PLA2G4A or PLA2G12A or PLA2G5 or PLA2G2F or PLA2G4B or PLA2G4E. PMID 8171289. Hydrolysis of phosphatidylethanolamine by human pancreatic phospholipase A2.
- H2O + Phosphatidylethanolamine -> H+ + R Total 2 Position + 1-Pentadecanoylglycerophosphoethanolamine (C15:0 Pe) in the cytoplasm. Formation of 1-Pentadecanoylglycerophosphoethanolamine (C15:0 Pe) by Phospholipase A2 (EC 3.1.1.4), encoded by PLA2G6 or PLA2G2A or PLA2G6 or PLA2G3 or PLA2G4A or PLA2G12A or PLA2G5 or PLA2G2F or PLA2G4B or PLA2G4E. PMID 8171289. Hydrolysis of phosphatidylethanolamine by human pancreatic phospholipase A2.
- H2O + Phosphatidylethanolamine -> H+ + R Total 2 Position + 1-Heptadecanoylglycerophosphoethanolamine (C17:0 Pe) in the cytoplasm. Formation of 1-Heptadecanoylglycerophosphoethanolamine (C17:0 Pe) by Phospholipase A2 (EC 3.1.1.4), encoded by PLA2G6 or PLA2G2A or PLA2G6 or PLA2G3 or PLA2G4A or PLA2G12A or PLA2G5 or PLA2G2F or PLA2G4B or PLA2G4E. PMID 8171289. Hydrolysis of phosphatidylethanolamine by human pancreatic phospholipase A2.
- H2O + Phosphatidylethanolamine -> H+ + R Total 2 Position + 1-Linoleoylglycerophosphoethanolamine (Delta 9,12) in the cytoplasm. Formation of 1-Linoleoylglycerophosphoethanolamine (Delta 9, 12) by Phospholipase A2 (EC 3.1.1.4), encoded by PLA2G6 or PLA2G2A or PLA2G6 or PLA2G3 or PLA2G4A or PLA2G12A or PLA2G5 or PLA2G2F or PLA2G4B or PLA2G4E. PMID 8171289. Hydrolysis of phosphatidylethanolamine by human pancreatic phospholipase A2.
- H2O + Phosphatidylethanolamine -> H+ + Ethanolamine + Phosphatidate-Ld-Pe-Pool in the cytoplasm. Phospholipase D (EC 3.1.4.4), encoded by PLD1 or PLD3 or PLD2 or PLD4. PMID 1869526.
- H2O + Phosphatidate-Ld-Pe-Pool -> Orthophosphate + 1,2-Diacylglycerol-Ld-Pe-Pool in the cytoplasm. Phosphatidate Phosphatase (EC 3.1.3.4), encoded by PLPP1 or LPIN2 or PLPPR2 or PLPPR4 or PLPPR3 or LPIN3 or LPIN1 or PLPP2 or PLPP5 or PLPP3 or PLPP4. PMID 8403799, 9370313.
- Cytidine-5'-Diphosphate-Ethanolamine + 1,2-Diacylglycerol-Ld-Pe-Pool -> H+ + Cytidine 5'-Monophosphate + Phosphatidylethanolamine in the cytoplasm. Ethanolaminephosphotransferase (EC 2.7.8.1), encoded by CEPT1 or SELENOI. PMID 17132865.
- H2O + Phosphatidylethanolamine -> H+ + 1-Acyl-Sn-Glycero-3-Phosphoethanolamine + Fatty-Acid-Ld-Pe-Pool in the cytoplasm. Phospholipase A2 (EC 3.1.1.4), encoded by PLA2G10 or PLA2G3 or PLA2G4C or PLA2G4A or PLA2G2D or PLA2G12A or PLA2G5 or PLA2G12B or PLA2G2F or PLA2G4D or PLB1 or PLA2G4F or JMJD7-PLA2G4B or PLA2G1B or PLAAT3 or PLA2G6 or PLA2G2C or PLA2G4E or PLA2G2A or PLA2G2E or PLA2G4B.
- H+ + Acyl Coenzyme A-Ld-Pe-Pool + 1-Acyl-Sn-Glycero-3-Phosphoethanolamine -> CoA + Phosphatidylethanolamine in the cytoplasm. 1-Acylglycerophosphocholine O-Acyltransferase (EC 2.3.1.23), encoded by LPCAT2 or LPCAT3 or LPCAT1 or LPCAT4.
- S-Adenosyl-L-Methionine + Phosphatidylethanolamine -> 2 H+ + S-Adenosyl-L-Homocysteine + Pe-Nme-Ld-Pool in the cytoplasm. S-Adenosyl-L-Methionine:Phosphatidylethanolamine N-Methyltransferase (EC 2.1.1.17), encoded by PEMT.
- S-Adenosyl-L-Methionine + Pe-Nme-Ld-Pool -> H+ + S-Adenosyl-L-Homocysteine + Phosphatidyl-N-Dimethylethanolamine in the cytoplasm. S-Adenosyl-L-Methionine:Phosphatidyl-N-Methylethanolamine N-Methyltransferase (EC 2.1.1.17), encoded by PEMT. PMID 12431977.
- S-Adenosyl-L-Methionine + Phosphatidyl-N-Dimethylethanolamine -> S-Adenosyl-L-Homocysteine + Phosphatidylcholine in the cytoplasm. S-Adenosyl-L-Methionine:Phosphatidyl-N-Dimethylethanolamine N-Methyltransferase (EC 2.1.1.17), encoded by PEMT. PMID 12431977.
- H2O + Phosphatidylcholine -> H+ + R Total 2 Position + 1-Acyl-Sn-Glycero-3-Phosphocholine in the cytoplasm. Phospholipase A2 (EC 3.1.1.4), encoded by PLA2G6 or PLA2G2A or PLA2G6 or PLA2G3 or PLA2G4A or PLA2G12A or PLA2G5 or PLA2G2F or PLA2G4B or PLA2G4E. PMID 9272153, 9417066. phosphatidyl choline degradation NJ
- 1-Acyl-Sn-Glycero-3-Phosphocholine + Acyl Coenzyme A-Ld-Pc-Pool -> CoA + Phosphatidylcholine in the cytoplasm. Acyl Coenzyme A:1-Acyl-Sn-Glycero-3-Phosphocholine O-Acyltransferase (EC 2.3.1.23), encoded by LPCAT2 or LPCAT3 or LPCAT1 or LPCAT4.
- Phosphatidylcholine + N-Acylsphingosine -> Diglyceride + Sm (D18:1/14:0), Sphingomyelin in the cytoplasm. Sphingomyelin Synthase, Formation of Sm (D18:1/14:0) (EC 2.7.8.27), encoded by SGMS1 or SGMS2. Sphingomyelins are synthesized by the transfer of phosphorylcholine from phosphatidylcholine to a ceramide in a reaction catalyzed by sphingomyelin synthase.
- Cytidine-5'-Diphosphate-Ethanolamine + Diglyceride -> H+ + Cytidine 5'-Monophosphate + Phosphatidylethanolamine in the cytoplasm. Ethanolamine Phosphotransferase (EC 2.7.8.1), encoded by CEPT1.
- Diglyceride + Acyl Coenzyme A-Ld-Tg3-Pool -> CoA + Triacylglycerol-Ld-Pool in the cytoplasm. Diacylglycerol O-Acyltransferase (EC 2.3.1.20, 2.3.1.22), encoded by DGAT2 or MOGAT3 or MOGAT1 or MOGAT2 or DGAT1. PMID 9789033.
- H2O + Triacylglycerol-Ld-Pool -> Diglyceride + Fatty-Acid-Ld-Tg3-Pool in the cytoplasm. Triacylglycerol Lipase (EC 3.1.1.3), encoded by PNPLA4 or LIPE or PNPLA3 or LIPG or AADAC or DAGLA or DAGLB or PNLIPRP2 or LIPC or CEL or PNLIP or PNPLA2 or LIPF or PNLIPRP1 or PNLIPRP3. PMID 11812220, 15224187.
- H2O + Diglyceride -> 1-Acylglycerol-Ld-Tg1-Pool + Fatty-Acid-Ld-Tg2-Pool in the cytoplasm. Triacylglycerol Lipase (EC 3.1.1.3), encoded by PNPLA4 or LIPE or PNPLA3 or LIPG or AADAC or DAGLA or DAGLB or PNLIPRP2 or LIPC or CEL or PNLIP or PNPLA2 or LIPF or PNLIPRP1 or PNLIPRP3. PMID 11812220, 15224187.
- H2O + ATP + 1-Acylglycerol-Ld-Tg1-Pool -> H+ + ADP + Orthophosphate + Monoacylglycerol 2 in the cytoplasm. Acylglycerol Kinase (EC 2.7.1.94), encoded by AGK.
- Orthophosphate + Monoacylglycerol 2 + Acyl Coenzyme A-Ld-Tg2-Pool -> CoA + Phosphatidate in the cytoplasm. 1-Acylglycerol-3-Phosphate O-Acyltransferase (EC 2.3.1.51), encoded by ABHD5 or AGPAT4 or MBOAT2 or AGPAT5 or AGPAT3 or AGPAT2 or MBOAT1 or LCLAT1 or AGPAT1 or AGPAT1 or AGPAT1 or AGPAT1 or AGPAT1 or AGPAT1 or AGPAT1. PMID 16620771.
- H2O + 1-Acylglycerol-Ld-Tg1-Pool -> Glycerol + Fatty-Acid-Ld-Tg1-Pool in the cytoplasm. Acylglycerol Lipase (EC 3.1.1.23), encoded by MGLL or ABHD12 or ABHD6. PMID 15272052, 8526865, 889853, 9341166.
- Phosphatidylcholine + N-Acylsphingosine -> Diglyceride + Sm (D18:1/21:0), Sphingomyelin in the cytoplasm. Sphingomyelin Synthase, Formation of Sm (D18:1/21:0) (EC 2.7.8.27), encoded by SGMS1 or SGMS2. Sphingomyelins are synthesized by the transfer of phosphorylcholine from phosphatidylcholine to a ceramide in a reaction catalyzed by sphingomyelin synthase.
- Phosphatidylcholine + N-Acylsphingosine -> Diglyceride + Sm (D18:1/22:1), Sphingomyelin in the cytoplasm. Sphingomyelin Synthase, Formation of Sm (D18:1/22:1) (EC 2.7.8.27), encoded by SGMS1 or SGMS2. Sphingomyelins are synthesized by the transfer of phosphorylcholine from phosphatidylcholine to a ceramide in a reaction catalyzed by sphingomyelin synthase.
- Phosphatidylcholine + N-Acylsphingosine -> Diglyceride + Sm (D18:1/22:0), Sphingomyelin in the cytoplasm. Sphingomyelin Synthase, Formation of Sm (D18:1/22:0) (EC 2.7.8.27), encoded by SGMS1 or SGMS2. Sphingomyelins are synthesized by the transfer of phosphorylcholine from phosphatidylcholine to a ceramide in a reaction catalyzed by sphingomyelin synthase.
- Phosphatidylcholine + N-Acylsphingosine -> Diglyceride + Sm (D18:1/23:0), Sphingomyelin in the cytoplasm. Sphingomyelin Synthase, Formation of Sm (D18:1/23:0) (EC 2.7.8.27), encoded by SGMS1 or SGMS2. Sphingomyelins are synthesized by the transfer of phosphorylcholine from phosphatidylcholine to a ceramide in a reaction catalyzed by sphingomyelin synthase.
- Phosphatidylcholine + N-Acylsphingosine -> Diglyceride + Sm (D18:0/24:1), Sphingomyelin in the cytoplasm. Sphingomyelin Synthase, Formation of Sm (D18:0/24:1) (EC 2.7.8.27), encoded by SGMS1 or SGMS2. Sphingomyelins are synthesized by the transfer of phosphorylcholine from phosphatidylcholine to a ceramide in a reaction catalyzed by sphingomyelin synthase.
- Phosphatidylcholine + N-Acylsphingosine -> Diglyceride + Sm (D18:0/24:0), Sphingomyelin in the cytoplasm. Sphingomyelin Synthase, Formation of Sm (D18:0/24:0) (EC 2.7.8.27), encoded by SGMS1 or SGMS2. Sphingomyelins are synthesized by the transfer of phosphorylcholine from phosphatidylcholine to a ceramide in a reaction catalyzed by sphingomyelin synthase.
- Phosphatidylcholine + N-Acylsphingosine -> Diglyceride + Sm (D18:0/25:0), Sphingomyelin in the cytoplasm. Sphingomyelin Synthase, Formation of Sm (D18:0/24:0) (EC 2.7.8.27), encoded by SGMS1 or SGMS2. Sphingomyelins are synthesized by the transfer of phosphorylcholine from phosphatidylcholine to a ceramide in a reaction catalyzed by sphingomyelin synthase.
- Phosphatidylcholine + N-Acylsphingosine -> Diglyceride + Sm (D18:1/15:0), Sphingomyelin in the cytoplasm. Sphingomyelin Synthase, Formation of Sm (D18:1/15:0) (EC 2.7.8.27), encoded by SGMS1 or SGMS2. Sphingomyelins are synthesized by the transfer of phosphorylcholine from phosphatidylcholine to a ceramide in a reaction catalyzed by sphingomyelin synthase.
- Phosphatidylcholine + N-Acylsphingosine -> Diglyceride + Sm (D18:1/16:1), Sphingomyelin in the cytoplasm. Sphingomyelin Synthase, Formation of Sm (D18:1/16:1) (EC 2.7.8.27), encoded by SGMS1 or SGMS2. Sphingomyelins are synthesized by the transfer of phosphorylcholine from phosphatidylcholine to a ceramide in a reaction catalyzed by sphingomyelin synthase.
- Phosphatidylcholine + N-Acylsphingosine -> Diglyceride + Sm (D18:1/16:0), Sphingomyelin in the cytoplasm. Sphingomyelin Synthase, Formation of Sm (D18:1/16:0) (EC 2.7.8.27), encoded by SGMS1 or SGMS2. Sphingomyelins are synthesized by the transfer of phosphorylcholine from phosphatidylcholine to a ceramide in a reaction catalyzed by sphingomyelin synthase.
- Phosphatidylcholine + N-Acylsphingosine -> Diglyceride + Sm (D18:1/17:0), Sphingomyelin in the cytoplasm. Sphingomyelin Synthase, Formation of Sm (D18:1/17:0) (EC 2.7.8.27), encoded by SGMS1 or SGMS2. Sphingomyelins are synthesized by the transfer of phosphorylcholine from phosphatidylcholine to a ceramide in a reaction catalyzed by sphingomyelin synthase.
- Phosphatidylcholine + N-Acylsphingosine -> Diglyceride + Sm (D18:1/18:0), Sphingomyelin in the cytoplasm. Sphingomyelin Synthase, Formation of Sm (D18:1/18:0) (EC 2.7.8.27), encoded by SGMS1 or SGMS2. Sphingomyelins are synthesized by the transfer of phosphorylcholine from phosphatidylcholine to a ceramide in a reaction catalyzed by sphingomyelin synthase.
- Phosphatidylcholine + N-Acylsphingosine -> Diglyceride + Sm (D18:1/18:1), Sphingomyelin in the cytoplasm. Sphingomyelin Synthase, Formation of Sm (D18:1/18:1) (EC 2.7.8.27), encoded by SGMS1 or SGMS2. Sphingomyelins are synthesized by the transfer of phosphorylcholine from phosphatidylcholine to a ceramide in a reaction catalyzed by sphingomyelin synthase.
- Phosphatidylcholine + N-Acylsphingosine -> Diglyceride + Sm (D18:1/20:1), Sphingomyelin in the cytoplasm. Sphingomyelin Synthase, Formation of Sm (D18:1/20:1) (EC 2.7.8.27), encoded by SGMS1 or SGMS2. Sphingomyelins are synthesized by the transfer of phosphorylcholine from phosphatidylcholine to a ceramide in a reaction catalyzed by sphingomyelin synthase.
- Phosphatidylcholine + N-Acylsphingosine -> Diglyceride + Sm (D18:1/20:0), Sphingomyelin in the cytoplasm. Sphingomyelin Synthase, Formation of Sm (D18:1/20:0) (EC 2.7.8.27), encoded by SGMS1 or SGMS2. Sphingomyelins are synthesized by the transfer of phosphorylcholine from phosphatidylcholine to a ceramide in a reaction catalyzed by sphingomyelin synthase.
- H2O + Phosphatidylcholine -> H+ + R Total 2 Position + 1-Myristoylglycerophosphocholine in the cytoplasm. Formation of 1-Myristoylglycerophosphocholine by Phospholipase A2 (EC 3.1.1.4), encoded by PLA2G6 or PLA2G2A or PLA2G6 or PLA2G3 or PLA2G4A or PLA2G12A or PLA2G5 or PLA2G2F or PLA2G4B or PLA2G4E. PMID 19570538, 18220755. Lysophopshatidyl-choline (LPC) is derived from polar surface phosphatidylcholine (PC) of lipoproteins or from cell membrane-derived PC as a result of phospholipase A2 (PLA2) [8,9]. There is also a phospholipase A1 (PLA1), which is able to cleave the sn-1 ester bond [10]. Appreciable amounts of LPC are either formed in plasma by endothelial lipase [10] or by lecithin-cholesterol acyltransferase (LCAT) secreted from the liver to catalyse the transfer of fatty acids, preferentially linoleate which is in sn-2 position of phosphatidylcholine, to free cholesterol in plasma for the formation of chole
- H2O + Phosphatidylcholine -> H+ + R Total 2 Position + 1-Oleoylglycerophosphocholine (Delta 9) in the cytoplasm. Formation of 1-Oleoylglycerophosphocholine (Delta 9) by Phospholipase A2 (EC 3.1.1.4), encoded by PLA2G6 or PLA2G2A or PLA2G6 or PLA2G3 or PLA2G4A or PLA2G12A or PLA2G5 or PLA2G2F or PLA2G4B or PLA2G4E. PMID 19570538, 18220755. Lysophopshatidyl-choline (LPC) is derived from polar surface phosphatidylcholine (PC) of lipoproteins or from cell membrane-derived PC as a result of phospholipase A2 (PLA2) [8,9]. There is also a phospholipase A1 (PLA1), which is able to cleave the sn-1 ester bond [10]. Appreciable amounts of LPC are either formed in plasma by endothelial lipase [10] or by lecithin-cholesterol acyltransferase (LCAT) secreted from the liver to catalyse the transfer of fatty acids, preferentially linoleate which is in sn-2 position of phosphatidylcholine, to free cholesterol in plasma for the formation of chole
- H2O + Phosphatidylcholine -> H+ + R Total 2 Position + 1-Palmitoleoylglycerophosphocholine (Delta 9) in the cytoplasm. Formation of 1-Palmitoleoylglycerophosphocholine (Delta 9) by Phospholipase A2 (EC 3.1.1.4), encoded by PLA2G6 or PLA2G2A or PLA2G6 or PLA2G3 or PLA2G4A or PLA2G12A or PLA2G5 or PLA2G2F or PLA2G4B or PLA2G4E. PMID 19570538, 18220755. Lysophopshatidyl-choline (LPC) is derived from polar surface phosphatidylcholine (PC) of lipoproteins or from cell membrane-derived PC as a result of phospholipase A2 (PLA2) [8,9]. There is also a phospholipase A1 (PLA1), which is able to cleave the sn-1 ester bond [10]. Appreciable amounts of LPC are either formed in plasma by endothelial lipase [10] or by lecithin-cholesterol acyltransferase (LCAT) secreted from the liver to catalyse the transfer of fatty acids, preferentially linoleate which is in sn-2 position of phosphatidylcholine, to free cholesterol in plasma for the formation of chole
- H2O + Phosphatidylcholine -> H+ + R Total 2 Position + 1-Palmitoylglycerophosphocholine in the cytoplasm. Formation of 1-Palmitoylglycerophosphocholine by Phospholipase A2 (EC 3.1.1.4), encoded by PLA2G6 or PLA2G2A or PLA2G6 or PLA2G3 or PLA2G4A or PLA2G12A or PLA2G5 or PLA2G2F or PLA2G4B or PLA2G4E. PMID 19570538, 18220755. Lysophopshatidyl-choline (LPC) is derived from polar surface phosphatidylcholine (PC) of lipoproteins or from cell membrane-derived PC as a result of phospholipase A2 (PLA2) [8,9]. There is also a phospholipase A1 (PLA1), which is able to cleave the sn-1 ester bond [10]. Appreciable amounts of LPC are either formed in plasma by endothelial lipase [10] or by lecithin-cholesterol acyltransferase (LCAT) secreted from the liver to catalyse the transfer of fatty acids, preferentially linoleate which is in sn-2 position of phosphatidylcholine, to free cholesterol in plasma for the formation of chole
- H2O + Phosphatidylcholine -> H+ + R Total 2 Position + 1-Stearoylglycerophosphocholine in the cytoplasm. Formation of 1-Stearoylglycerophosphocholine by Phospholipase A2 (EC 3.1.1.4), encoded by PLA2G6 or PLA2G2A or PLA2G6 or PLA2G3 or PLA2G4A or PLA2G12A or PLA2G5 or PLA2G2F or PLA2G4B or PLA2G4E. PMID 19570538, 18220755. Lysophopshatidyl-choline (LPC) is derived from polar surface phosphatidylcholine (PC) of lipoproteins or from cell membrane-derived PC as a result of phospholipase A2 (PLA2) [8,9]. There is also a phospholipase A1 (PLA1), which is able to cleave the sn-1 ester bond [10]. Appreciable amounts of LPC are either formed in plasma by endothelial lipase [10] or by lecithin-cholesterol acyltransferase (LCAT) secreted from the liver to catalyse the transfer of fatty acids, preferentially linoleate which is in sn-2 position of phosphatidylcholine, to free cholesterol in plasma for the formation of chole
- H2O + Phosphatidylcholine -> H+ + R Total 2 Position + 2-Linoleoylglycerophosphocholine in the cytoplasm. Formation of 2-Linoleoylglycerophosphocholine by Phospholipase A2 (EC 3.1.1.4), encoded by PLA2G6 or PLA2G2A or PLA2G6 or PLA2G3 or PLA2G4A or PLA2G12A or PLA2G5 or PLA2G2F or PLA2G4B or PLA2G4E. PMID 19570538, 18220755. Lysophopshatidyl-choline (LPC) is derived from polar surface phosphatidylcholine (PC) of lipoproteins or from cell membrane-derived PC as a result of phospholipase A2 (PLA2) [8,9]. There is also a phospholipase A1 (PLA1), which is able to cleave the sn-1 ester bond [10]. Appreciable amounts of LPC are either formed in plasma by endothelial lipase [10] or by lecithin-cholesterol acyltransferase (LCAT) secreted from the liver to catalyse the transfer of fatty acids, preferentially linoleate which is in sn-2 position of phosphatidylcholine, to free cholesterol in plasma for the formation of chole
- H2O + Phosphatidylcholine -> H+ + R Total 2 Position + 2-Oleoylglycerophosphocholine in the cytoplasm. Formation of 2-Oleoylglycerophosphocholine by Phospholipase A2 (EC 3.1.1.4), encoded by PLA2G6 or PLA2G2A or PLA2G6 or PLA2G3 or PLA2G4A or PLA2G12A or PLA2G5 or PLA2G2F or PLA2G4B or PLA2G4E. PMID 19570538, 18220755. Lysophopshatidyl-choline (LPC) is derived from polar surface phosphatidylcholine (PC) of lipoproteins or from cell membrane-derived PC as a result of phospholipase A2 (PLA2) [8,9]. There is also a phospholipase A1 (PLA1), which is able to cleave the sn-1 ester bond [10]. Appreciable amounts of LPC are either formed in plasma by endothelial lipase [10] or by lecithin-cholesterol acyltransferase (LCAT) secreted from the liver to catalyse the transfer of fatty acids, preferentially linoleate which is in sn-2 position of phosphatidylcholine, to free cholesterol in plasma for the formation of chole
- H2O + Phosphatidylcholine -> H+ + R Total 2 Position + 2-Palmitoylglycerophosphocholine in the cytoplasm. Formation of 2-Palmitoylglycerophosphocholine by Phospholipase A2 (EC 3.1.1.4), encoded by PLA2G6 or PLA2G2A or PLA2G6 or PLA2G3 or PLA2G4A or PLA2G12A or PLA2G5 or PLA2G2F or PLA2G4B or PLA2G4E. PMID 19570538, 18220755. Lysophopshatidyl-choline (LPC) is derived from polar surface phosphatidylcholine (PC) of lipoproteins or from cell membrane-derived PC as a result of phospholipase A2 (PLA2) [8,9]. There is also a phospholipase A1 (PLA1), which is able to cleave the sn-1 ester bond [10]. Appreciable amounts of LPC are either formed in plasma by endothelial lipase [10] or by lecithin-cholesterol acyltransferase (LCAT) secreted from the liver to catalyse the transfer of fatty acids, preferentially linoleate which is in sn-2 position of phosphatidylcholine, to free cholesterol in plasma for the formation of chole
- H2O + Phosphatidylcholine -> H+ + R Total 2 Position + 2-Stearoylglycerophosphocholine in the cytoplasm. Formation of 2-Stearoylglycerophosphocholine by Phospholipase A2 (EC 3.1.1.4), encoded by PLA2G6 or PLA2G2A or PLA2G6 or PLA2G3 or PLA2G4A or PLA2G12A or PLA2G5 or PLA2G2F or PLA2G4B or PLA2G4E. PMID 19570538, 18220755. Lysophopshatidyl-choline (LPC) is derived from polar surface phosphatidylcholine (PC) of lipoproteins or from cell membrane-derived PC as a result of phospholipase A2 (PLA2) [8,9]. There is also a phospholipase A1 (PLA1), which is able to cleave the sn-1 ester bond [10]. Appreciable amounts of LPC are either formed in plasma by endothelial lipase [10] or by lecithin-cholesterol acyltransferase (LCAT) secreted from the liver to catalyse the transfer of fatty acids, preferentially linoleate which is in sn-2 position of phosphatidylcholine, to free cholesterol in plasma for the formation of chole

Subsystem: Glycerophospholipid metabolism